One subsystem of Path2Models BMID000000142412, a genome-scale metabolic model of Singulisphaera acidiphila (strain ATCC BAA-1392 / DSM 18658 / VKM B-2454 / MOB10): 10 reactions and 11 genes.
The model assigns no subsystems; reactions are grouped by the KEGG pathway of their KEGG reaction, so a group may be only a fragment of its pathway. Arrows are two-way because the pipeline did not curate directions.

1. N-Methylhistamine:oxygen oxidoreductase (deaminating) (copper-containing), EC 1.4.3.4
   H2O + N(tele)-methylhistaminium + dioxygen ⇌ NH4(+) + hydrogen peroxide + 1-methylimidazole-4-acetaldehyde  (intracellular)
   Genes: Sinac_0279

2. 1-(5-phospho-D-ribosyl)-ATP:diphosphate phospho-alpha-D-ribosyl-transferase, EC 2.4.2.17
   ATP + 5-phosphoribosyl diphosphate ⇌ diphosphate(3-) + 1-(5-phospho-D-ribosyl)-ATP  (intracellular)
   Genes: Sinac_0861

3. Phosphoribosyl-ATP pyrophosphohydrolase, EC 3.6.1.31
   H(+) + diphosphate(3-) + 1-(5-phosphoribosyl)-5'-AMP ⇌ 1-(5-phospho-D-ribosyl)-ATP + H2O  (intracellular)
   Genes: Sinac_5157

4. 5-Amino-2-oxopentanoate:2-oxoglutarate aminotransferase, EC 2.6.1.9
   3-(imidazol-4-yl)-2-oxopropyl phosphate(2-) + L-glutamate ⇌ L-histidinol phosphate(1-) + 2-oxoglutarate  (intracellular)
   Genes: Sinac_1147

5. D-erythro-1-(Imidazol-4-yl)glycerol 3-phosphate hydro-lyase, EC 4.2.1.19
   3-(imidazol-4-yl)-2-oxopropyl phosphate(2-) + H2O ⇌ D-erythro-1-(imidazol-4-yl)glycerol 3-phosphate(2-)  (intracellular)
   Genes: Sinac_1149

6. R04558, EC 2.4.2.-, 4.1.3.-
   H(+) + D-erythro-1-(imidazol-4-yl)glycerol 3-phosphate(2-) + 5-amino-1-(5-phospho-D-ribosyl)imidazole-4-carboxamide(2-) + L-glutamate ⇌ 5-[(5-phospho-1-deoxy-D-ribulos-1-ylimino)methylamino]-1-(5-phospho-D-ribosyl)imidazole-4-carboxamide + L-glutamine zwitterion  (intracellular)
   Genes: Sinac_5250 or Sinac_2638

7. N-(5'-Phospho-D-ribosylformimino)-5-amino-1- (5''-phospho-D-ribosyl)-4-imidazolecarboxamide ketol-isomerase, EC 5.3.1.16
   1-(5-phospho-D-ribosyl)-5-[(5-phospho-D-ribosylamino)methylideneamino]imidazole-4-carboxamide(4-) ⇌ 5-[(5-phospho-1-deoxy-D-ribulos-1-ylimino)methylamino]-1-(5-phospho-D-ribosyl)imidazole-4-carboxamide  (intracellular)
   Genes: Sinac_1218 or Sinac_2639

8. 1-(5-phospho-D-ribosyl)-AMP 1,6-hydrolase, EC 3.5.4.19
   1-(5-phospho-D-ribosyl)-5-[(5-phospho-D-ribosylamino)methylideneamino]imidazole-4-carboxamide(4-) ⇌ 1-(5-phosphoribosyl)-5'-AMP + H2O  (intracellular)
   Genes: Sinac_6243

9. L-histidinal:NAD+ oxidoreductase, EC 1.1.1.23
   H2O + L-histidinal + NAD(+) ⇌ 2 H(+) + NADH(2-) + L-histidine zwitterion  (intracellular)
   Genes: Sinac_1145

10. L-Histidinol:NAD+ oxidoreductase, EC 1.1.1.23
   H(+) + NADH(2-) + L-histidinal ⇌ L-histidinol(1+) + NAD(+)  (intracellular)
   Genes: Sinac_1145

Genes: Sinac_0279, Sinac_0861, Sinac_1145, Sinac_1147, Sinac_1149, Sinac_1218, Sinac_2639, Sinac_6243, Sinac_5157, Sinac_5250, Sinac_2638

Subsystem: Histidine metabolism